One subsystem of lane122s000531_bin.1.o (franciscozorrilla/soil_auxo), a genome-scale metabolic model of an organism or community that the file does not name: 11 reactions and 7 genes.
The model file names no subsystems; reactions are grouped by the subsystem or pathway that their identifiers have in BiGG, VMH, KEGG or MetaCyc, so a group may be only a fragment of its pathway.

1. Aldehyde dehydrogenase  propanal  NAD
   H2O + Nicotinamide adenine dinucleotide + Propanal => 2 H+ + Nicotinamide adenine dinucleotide - reduced + Propionate (n-C3:0)  (cytosol)
   Genes: k141_113_flag_0_multi_182_9072_len_47225_24

2. Aldehyde dehydrogenase  aminoacetaldehyde  NAD
   Aminoacetaldehyde C2H5NO + H2O + Nicotinamide adenine dinucleotide => Glycine + 2 H+ + Nicotinamide adenine dinucleotide - reduced  (cytosol)
   Genes: k141_113_flag_0_multi_182_9072_len_47225_24

3. Aldehyde dehydrogenase  methylmalonate semialdehyde  NAD
   H2O + S Methylmalonate semialdehyde + Nicotinamide adenine dinucleotide => 2 H+ + Methylmalonate + Nicotinamide adenine dinucleotide - reduced  (cytosol)
   Genes: k141_113_flag_0_multi_182_9072_len_47225_24

4. Aldehyde dehydrogenase  hexanal  NAD, EC 1.2.1.3, 1.2.1.36, 1.2.1.48, 1.2.1.5
   H2O + Hexanal + Nicotinamide adenine dinucleotide => 2 H+ + Hexanoate (n-C6:0) + Nicotinamide adenine dinucleotide - reduced  (cytosol)
   Genes: k141_113_flag_0_multi_182_9072_len_47225_24

5. Galactarate dehydratase, EC 4.2.1.42
   D Galactarate => 5 Dehydro 4 deoxy D glucarate + H2O  (cytosol)
   Genes: k141_26_flag_0_multi_179_9835_len_128054_55

6. 5 dehydro 4 deoxyglucarate dehydratase
   5 Dehydro 4 deoxy D glucarate + H+ => 2 5 Dioxopentanoate + CO2 + H2O  (cytosol)
   Genes: k141_31_flag_0_multi_152_9742_len_70760_35

7. Glyoxalate carboligase, EC 4.1.1.47
   2 Glyoxylate + H+ => 2 Hydroxy 3 oxopropanoate + CO2  (cytosol)

8. 2 hydroxy 3 oxopropionate reductase  NAD, EC 1.1.1.60
   (R)-Glycerate + Nicotinamide adenine dinucleotide <=> 2 Hydroxy 3 oxopropanoate + H+ + Nicotinamide adenine dinucleotide - reduced  (cytosol)
   Genes: k141_2_flag_1_multi_165_9900_len_397522_209

9. Inositol catabolic reactions  lumped
   2-Inosose + ATP => ADP + Dihydroxyacetone phosphate + 2 H+ + Malonate semialdehyde  (cytosol)
   Genes: k141_179_flag_1_multi_180_9957_len_502919_216 and k141_179_flag_1_multi_180_9957_len_502919_217

10. Methyl cis aconitase
   2-Methylcitrate <=> Methylisocitrate  (cytosol)

11. Maltodextrin glucosidase  dextrin
   Dextrin + 2 H2O => 2 D-Glucose  (cytosol)
   Genes: k141_63_flag_0_multi_181_9736_len_164767_116

Subsystem: Carbohydrates and related molecules